# Metabolic pathways - Diachasma alloeum (part 8 of 9)
KEGG pathway dam01100
Organism: Diachasma alloeum (Eukaryotes > Animals > Insects > Hymenoptera)
Genes are placed on KEGG's reference pathway by orthology. The organism may not use every step.

[Further reactions]
- 3'-Phosphoadenylyl sulfate <=> Adenylyl sulfate. 3'-Phosphoadenylyl sulfate + H2O <=> Adenylyl sulfate + Orthophosphate (R00508, EC 3.1.3.7). Catalysed by 3'(2'), 5'-bisphosphate nucleotidase: 107043636; Golgi-resident PAP phosphatase: 107036399.
- D-Galactose <=> Galactitol. D-Galactose + NADH + H+ <=> Galactitol + NAD+ (R01093, EC 1.1.1.21). Catalysed by aldehyde reductase: 107038055, 107038120, 107038121, 107039225, 107039235, 107044348, 107044349, 107044350.
- D-Galactose <=> Galactitol. D-Galactose + NADPH + H+ <=> Galactitol + NADP+ (R01095, EC 1.1.1.21). Catalysed by aldehyde reductase: 107038055, 107038120, 107038121, 107039225, 107039235, 107044348, 107044349, 107044350.
- Lactose <=> alpha-D-Glucose + D-Galactose. Lactose + H2O <=> alpha-D-Glucose + D-Galactose (R01678, EC 3.2.1.23). Catalysed by beta-galactosidase: 107035557.
- 1-Alkyl-2-acylglycerol <=> 1-Alkyl-2-acylglycerophosphoethanolamine. CDP-ethanolamine + 1-Alkyl-2-acylglycerol <=> CMP + 1-Alkyl-2-acylglycerophosphoethanolamine (R06364, EC 2.7.8.1). Catalysed by ethanolaminephosphotransferase: 107041340; choline/ethanolamine phosphotransferase: bbc.
- sn-Glycerol 3-phosphate <=> Glycerone phosphate. sn-Glycerol 3-phosphate + NAD+ <=> Glycerone phosphate + NADH + H+ (R00842, EC 1.1.1.8). Catalysed by glycerol-3-phosphate dehydrogenase (NAD+): Gpdh1 (107046663), 107046664.
- sn-Glycerol 3-phosphate <=> Glycerol. ATP + Glycerol <=> ADP + sn-Glycerol 3-phosphate (R00847, EC 2.7.1.30). Catalysed by glycerol kinase: 107043762, 107044403, Gk1 (107044600), 107046706.
- sn-Glycerol 3-phosphate <=> Glycerone phosphate. sn-Glycerol 3-phosphate + FAD <=> Glycerone phosphate + FADH2 (R00848, EC 1.1.5.3). Catalysed by glycerol-3-phosphate dehydrogenase: Gpo1 (107043362).
- Acylglycerone phosphate <=> O-Alkylglycerone phosphate. Acylglycerone phosphate + Long-chain alcohol <=> O-Alkylglycerone phosphate + Long-chain acid anion (R04311, EC 2.5.1.26). Catalysed by alkyldihydroxyacetonephosphate synthase: Agps (107035477).
- 1-Alkyl-2-acetyl-sn-glycerol <=> 2-Acetyl-1-alkyl-sn-glycero-3-phosphocholine. CDP-choline + 1-Alkyl-2-acetyl-sn-glycerol <=> CMP + 2-Acetyl-1-alkyl-sn-glycero-3-phosphocholine (R04321, EC 2.7.8.2). Catalysed by choline/ethanolamine phosphotransferase: bbc.
- 2-Acetyl-1-alkyl-sn-glycero-3-phosphocholine <=> 1-Organyl-2-lyso-sn-glycero-3-phosphocholine. Acetyl-CoA + 1-Organyl-2-lyso-sn-glycero-3-phosphocholine <=> CoA + 2-Acetyl-1-alkyl-sn-glycero-3-phosphocholine (R03437, EC 2.3.1.67). Catalysed by lysophosphatidylcholine acyltransferase / lyso-PAF acetyltransferase: LPCAT (107036526).
- 1-Organyl-2-lyso-sn-glycero-3-phosphocholine <=> 1-Radyl-2-acyl-sn-glycero-3-phosphocholine. Acyl-CoA + 1-Organyl-2-lyso-sn-glycero-3-phosphocholine <=> CoA + 1-Radyl-2-acyl-sn-glycero-3-phosphocholine (R03438, EC 2.3.1.23). Catalysed by lysophosphatidylcholine acyltransferase / lyso-PAF acetyltransferase: LPCAT.
- 1-Organyl-2-lyso-sn-glycero-3-phosphocholine <=> 1-Radyl-2-acyl-sn-glycero-3-phosphocholine. 1-Radyl-2-acyl-sn-glycero-3-phosphocholine + H2O <=> 1-Organyl-2-lyso-sn-glycero-3-phosphocholine + Carboxylate (R07387, EC 3.1.1.4). Catalysed by secretory phospholipase A2: GXIVsPLA2, 107041201, 107044566; calcium-independent phospholipase A2: iPLA2-VIA.
- 2-Acetyl-1-alkyl-sn-glycero-3-phosphocholine <=> 1-Organyl-2-lyso-sn-glycero-3-phosphocholine. 2-Acetyl-1-alkyl-sn-glycero-3-phosphocholine + H2O <=> 1-Organyl-2-lyso-sn-glycero-3-phosphocholine + Acetate (R04452, EC 3.1.1.47). Catalysed by platelet-activating factor acetylhydrolase IB subunit alpha: Lis-1 (107044455).
- 1,2-Diacyl-sn-glycerol <=> Phosphatidate. ATP + 1,2-Diacyl-sn-glycerol <=> ADP + Phosphatidate (R02240, EC 2.7.1.107). Catalysed by diacylglycerol kinase (ATP): Dgk (107040071), 107040232, 107041989, rdgA (107042598), Dgkepsilon (107048358).
- N-Acetyl-D-glucosamine 6-phosphate <=> D-Glucosamine 6-phosphate. N-Acetyl-D-glucosamine 6-phosphate + H2O <=> D-Glucosamine 6-phosphate + Acetate (R02059, EC 3.5.1.25). Catalysed by N-acetylglucosamine-6-phosphate deacetylase: 107043901.
- cis-4-Hydroxy-D-proline <=> 1-Pyrroline-4-hydroxy-2-carboxylate. cis-4-Hydroxy-D-proline + Oxygen <=> 1-Pyrroline-4-hydroxy-2-carboxylate + Hydrogen peroxide (R04221, EC 1.4.3.3). Catalysed by D-amino-acid oxidase: Daao2.
- Phytic acid <=> 1-Diphosinositol pentakisphosphate. ATP + Phytic acid <=> ADP + 1-Diphosinositol pentakisphosphate (R05799, EC 2.7.4.24). Catalysed by inositol-hexakisphosphate/diphosphoinositol-pentakisphosphate 1-kinase: l(1)G0196 (107040909).
- 1-Diphosinositol pentakisphosphate <=> 1D-myo-Inositol 1,5-bis(diphosphate) 2,3,4,6-tetrakisphosphate. ATP + 1-Diphosinositol pentakisphosphate <=> ADP + 1D-myo-Inositol 1,5-bis(diphosphate) 2,3,4,6-tetrakisphosphate (R10548, EC 2.7.4.21). Catalysed by inositol-hexakisphosphate 5-kinase: Ip6k (107036567).
- Phytic acid <=> 5-PP-InsP5. ATP + Phytic acid <=> ADP + 5-PP-InsP5 (R09087, EC 2.7.4.21). Catalysed by inositol-hexakisphosphate 5-kinase: Ip6k.
- 5-PP-InsP5 <=> 1D-myo-Inositol 1,5-bis(diphosphate) 2,3,4,6-tetrakisphosphate. ATP + 5-PP-InsP5 <=> ADP + 1D-myo-Inositol 1,5-bis(diphosphate) 2,3,4,6-tetrakisphosphate (R08964, EC 2.7.4.24). Catalysed by inositol-hexakisphosphate/diphosphoinositol-pentakisphosphate 1-kinase: l(1)G0196.
- 1-Acylglycerol <=> 1-Acyl-sn-glycerol 3-phosphate. ATP + 1-Acylglycerol <=> ADP + 1-Acyl-sn-glycerol 3-phosphate (R02757, EC 2.7.1.94). Catalysed by acylglycerol kinase: Mulk (107040170).
- 1-Acylglycerol <=> 1,2-Diacyl-sn-glycerol. Acyl-CoA + 1-Acylglycerol <=> CoA + 1,2-Diacyl-sn-glycerol (R03755, EC 2.3.1.22). Catalysed by 2-acylglycerol O-acyltransferase 2: 107044471.
- 1-Acylglycerol <=> 1,2-Diacyl-sn-glycerol. 2,3-Dehydroacyl-CoA + 1-Acylglycerol <=> CoA + 1,2-Diacyl-sn-glycerol (R03756, EC 2.3.1.22). Catalysed by 2-acylglycerol O-acyltransferase 2: 107044471.
- Globotriaosylceramide <=> Globoside. H2O + Globoside <=> N-Acetyl-D-galactosamine + Globotriaosylceramide (R05963, EC 3.2.1.52). Catalysed by hexosaminidase: 107035691, 107039484, Hexo1.
- Globoside <=> IV4-alpha-Gal-Gb4Cer. UDP-D-galactose + Globoside <=> UDP + IV4-alpha-Gal-Gb4Cer (R11376, EC 2.4.1.228). Catalysed by lactosylceramide 4-alpha-galactosyltransferase: 107036410, 107036540, 107036541.
- NORint <=> NOR2 antigen. UDP-D-galactose + NORint <=> UDP + NOR2 antigen (R11377, EC 2.4.1.228). Catalysed by lactosylceramide 4-alpha-galactosyltransferase: 107036410, 107036540, 107036541.
- GM2 <=> GM1. GM1 + H2O <=> GM2 + D-Galactose (R06010, EC 3.2.1.23). Catalysed by beta-galactosidase: 107035557.
- GM3 <=> GM2. GM2 + H2O <=> GM3 + N-Acetyl-D-galactosamine (R06004, EC 3.2.1.52). Catalysed by hexosaminidase: 107035691, 107039484, Hexo1.
- Phosphatidylethanolamine <=> Phosphatidate. Phosphatidylethanolamine + H2O <=> Ethanolamine + Phosphatidate (R02051, EC 3.1.4.4). Catalysed by phospholipase D1/2: Pld; phospholipase D3/4: 107046960.
- CDP-diacylglycerol <=> Phosphatidylglycerophosphate. CDP-diacylglycerol + sn-Glycerol 3-phosphate <=> CMP + Phosphatidylglycerophosphate (R01801, EC 2.7.8.5). Catalysed by CDP-diacylglycerol---glycerol-3-phosphate 3-phosphatidyltransferase: PGS1 (107040207).
- CDP-diacylglycerol + Phosphatidylglycerol <=> Cardiolipin. Phosphatidylglycerol + CDP-diacylglycerol <=> Cardiolipin + CMP (R02030, EC 2.7.8.41). Catalysed by cardiolipin synthase (CMP-forming): CLS (107043227).
- D-Glucose 6-phosphate <=> D-Glucose. ATP + D-Glucose <=> ADP + D-Glucose 6-phosphate (R00299, EC 2.7.1.1). Catalysed by hexokinase: 107037358, Hex-A.
- D-Glucose 6-phosphate <=> D-Fructose 6-phosphate (R00771, EC 5.3.1.9). Catalysed by glucose-6-phosphate isomerase: Pgi.
- D-Glucose 6-phosphate <=> 1D-myo-Inositol 3-phosphate (R07324, EC 5.5.1.4). Catalysed by myo-inositol-1-phosphate synthase: Inos (107041507).
- D-Ornithine <=> 5-Amino-2-oxopentanoic acid. D-Ornithine + H2O + Oxygen <=> 5-Amino-2-oxopentanoic acid + Ammonia + Hydrogen peroxide (R02457, EC 1.4.3.3). Catalysed by D-amino-acid oxidase: Daao2.
- Lactosylceramide <=> Glucosylceramide. Lactosylceramide + H2O <=> Glucosylceramide + D-Galactose (R03355, EC 3.2.1.23). Catalysed by beta-galactosidase: 107035557.
- Lactosylceramide sulfate <=> Gangliotriaosylceramide-II3 sulfate. Gangliotriaosylceramide-II3 sulfate + H2O <=> Lactosylceramide sulfate + N-Acetyl-D-galactosamine (R12963, EC 3.2.1.52). Catalysed by hexosaminidase: 107035691, 107039484, Hexo1.
- Glutathione <=> Cys-Gly. Glutathione + H2O <=> Cys-Gly + L-Glutamate (R00494, EC 3.4.19.13). Catalysed by gamma-glutamyltranspeptidase / glutathione hydrolase / leukotriene-C4 hydrolase: 107038936, 107044451.
- Cys-Gly <=> Glycine + L-Cysteine. Cys-Gly + H2O <=> L-Cysteine + Glycine (R00899, EC 3.4.11.1, 3.4.11.2). Catalysed by leucyl aminopeptidase: 107045912; aminopeptidase N: 107045653, 107048745, 107048775, 107048776, 107048777, 107048778, 107048779, superdeath (107048804); cytosol aminopeptidase: 107036445.
- Glutathione <=> (5-L-Glutamyl)-L-amino acid. Glutathione + L-Amino acid <=> Cys-Gly + (5-L-Glutamyl)-L-amino acid (R01262, EC 2.3.2.2). Catalysed by gamma-glutamyltranspeptidase / glutathione hydrolase / leukotriene-C4 hydrolase: 107038936, 107044451.
- (5-L-Glutamyl)-L-amino acid <=> 5-Oxoproline. (5-L-Glutamyl)-L-amino acid <=> 5-Oxoproline + L-Amino acid (R03749, EC 4.3.2.9). Catalysed by gamma-glutamylcyclotransferase: 107037120.
- Glutathione <=> R-S-Glutathione. RX + Glutathione <=> Halide + R-S-Glutathione (R03522, EC 2.5.1.18). Catalysed by glutathione S-transferase: 107037191, 107037814, 107038404, 107038840, 107039458, gfzf (107041609), 107043709, 107045116; prostaglandin-H2 D-isomerase / glutathione transferase: 107042839, GstS4 (107046535).
- R-S-Glutathione <=> R-S-Cysteinylglycine. R-S-Glutathione + H2O <=> R-S-Cysteinylglycine + L-Glutamate (R03916, EC 2.3.2.2). Catalysed by gamma-glutamyltranspeptidase / glutathione hydrolase / leukotriene-C4 hydrolase: 107038936, 107044451.
- R-S-Cysteinylglycine <=> S-Substituted L-cysteine. R-S-Cysteinylglycine + H2O <=> S-Substituted L-cysteine + Glycine (R04951, EC 3.4.11.1, 3.4.11.2). Catalysed by leucyl aminopeptidase: 107045912; aminopeptidase N: 107045653, 107048745, 107048775, 107048776, 107048777, 107048778, 107048779, superdeath; cytosol aminopeptidase: 107036445.
- Glutathione <=> 5-Oxoproline + Cys-Gly. Glutathione <=> Cys-Gly + 5-Oxoproline (R11861, EC 4.3.2.7). Catalysed by glutathione-specific gamma-glutamylcyclotransferase: 107035754, 107046394.
- Glutathione disulfide <=> Glutathione. Insulin + 2 Glutathione <=> Reduced insulin + Glutathione disulfide (R02824, EC 1.8.4.2). Catalysed by protein-disulfide reductase (glutathione): 107048947.
- Glutathione disulfide <=> Glutathione. Lipid hydroperoxide + 2 Glutathione <=> Lipid + Glutathione disulfide + 2 H2O (R03167, EC 1.11.1.12). Catalysed by phospholipid-hydroperoxide glutathione peroxidase: 107040528.
- Glutathione disulfide <=> Glutathione. Protein dithiol + Glutathione disulfide <=> Protein disulfide + 2 Glutathione (R03915, EC 1.8.4.2). Catalysed by protein-disulfide reductase (glutathione): 107048947.
- Glutathione disulfide <=> Glutathione. Pyrimidodiazepine + Glutathione disulfide + H2O <=> 6-Pyruvoyltetrahydropterin + 2 Glutathione (R03984, EC 1.5.4.1). Catalysed by pyrimidodiazepine synthase: 107048478.
- Glutathione disulfide <=> Glutathione. 2 Glutathione + ROOH <=> Glutathione disulfide + H2O + ROH (R12578, EC 1.11.1.27). Catalysed by peroxiredoxin 6: Prx6a.
- Lc4Cer <=> IV2Fuc-Lc4Cer. GDP-L-fucose + Lc4Cer <=> GDP + IV2Fuc-Lc4Cer (R06156, EC 2.4.1.69). Catalysed by galactoside 2-L-fucosyltransferase 1/2: 107042564.
- (Gal)3 (Glc)1 (GlcNAc)1 (Cer)1 <=> Type IB glycolipid. GDP-L-fucose + G00038 <=> GDP + Type IB glycolipid (R06170, EC 2.4.1.69). Catalysed by galactoside 2-L-fucosyltransferase 1/2: 107042564.
- IV3Gala-nLc4-Cer <=> Type II B antigen. GDP-L-fucose + IV3Gala-nLc4-Cer <=> GDP + Type II B antigen (R06027, EC 2.4.1.-). Catalysed by galactoside 2-L-fucosyltransferase 1/2: 107042564.
- Paragloboside <=> IV2Fuc-nLc4Cer. GDP-L-fucose + Paragloboside <=> GDP + IV2Fuc-nLc4Cer (R06024, EC 2.4.1.69). Catalysed by galactoside 2-L-fucosyltransferase 1/2: 107042564.
- Paragloboside <=> IV4Gala-nLc4-Cer. UDP-D-galactose + Paragloboside <=> UDP + IV4Gala-nLc4-Cer (R11375, EC 2.4.1.228). Catalysed by lactosylceramide 4-alpha-galactosyltransferase: 107036410, 107036540, 107036541.
- Dolichyl diphosphate <=> Dolichyl phosphate. Dolichyl diphosphate + H2O <=> Dolichyl phosphate + Orthophosphate (R01004, EC 3.6.1.43). Catalysed by dolichyldiphosphatase: 107037523.
- Peptide <=> L-Proline. Peptide + H2O <=> L-Proline + Peptide (R00135, EC 3.4.11.5). Catalysed by cytosol aminopeptidase: 107036445.
- Pyridoxal <=> Pyridoxal phosphate. Pyridoxal phosphate + H2O <=> Pyridoxal + Orthophosphate (R00173, EC 3.1.3.74). Catalysed by pyridoxal phosphate phosphatase PHOSPHO2: 107035766.
- L-Asparagine <=> L-Aspartate. ATP + L-Aspartate + L-Glutamine + H2O <=> AMP + Diphosphate + L-Asparagine + L-Glutamate (R00578, EC 6.3.5.4). Catalysed by asparagine synthase (glutamine-hydrolysing): AsnS (107035775).
- IDP <=> IMP. IDP + H2O <=> IMP + Orthophosphate (R00961, EC 3.6.1.6). Catalysed by ectonucleoside triphosphate diphosphohydrolase 5/6: 107036816; soluble calcium-activated nucleotidase 1: 107048721.
- ITP <=> IMP. ITP + H2O <=> IMP + Diphosphate (R00720, EC 3.6.1.66). Catalysed by XTP/dITP diphosphohydrolase: 107036305.
- ITP <=> IDP. ATP + IDP <=> ADP + ITP (R00722, EC 2.7.4.6). Catalysed by nucleoside-diphosphate kinase: 107035645, nmdyn-D7, awd.
- Ethanol <=> Acetaldehyde. Ethanol + NADP+ <=> Acetaldehyde + NADPH + H+ (R00746, EC 1.1.1.2). Catalysed by alcohol dehydrogenase (NADP+): 107036035, 107042989, 107044346.
- Ethanol <=> Acetaldehyde. Ethanol + NAD+ <=> Acetaldehyde + NADH + H+ (R00754, EC 1.1.1.1). Catalysed by S-(hydroxymethyl)glutathione dehydrogenase / alcohol dehydrogenase: Fdh.
- D-Sorbitol <=> D-Fructose. D-Sorbitol + NAD+ <=> D-Fructose + NADH + H+ (R00875, EC 1.1.1.14). Catalysed by L-iditol 2-dehydrogenase: 107036898.
- P1,P4-Bis(5'-uridyl) tetraphosphate <=> UTP. P1,P4-Bis(5'-uridyl) tetraphosphate + H2O <=> UTP + UMP (R00969, EC 3.6.1.17). Catalysed by bis(5'-nucleosidyl)-tetraphosphatase: Apf.
- Dolichyl phosphate D-mannose <=> GDP-mannose + Dolichyl phosphate. GDP-mannose + Dolichyl phosphate <=> GDP + Dolichyl phosphate D-mannose (R01009, EC 2.4.1.83). Catalysed by dolichol-phosphate mannosyltransferase: Dpm1 (107043274).
- D-Ribose <=> D-Ribose 5-phosphate. ATP + D-Ribose <=> ADP + D-Ribose 5-phosphate (R01051, EC 2.7.1.15). Catalysed by ribokinase: 107043285.
- ADP-ribose <=> D-Ribose 5-phosphate. ADP-ribose + H2O <=> AMP + D-Ribose 5-phosphate (R01054, EC 3.6.1.13). Catalysed by ADP-ribose diphosphatase: 107037972.
- Histamine <=> L-Histidine. L-Histidine <=> Histamine + CO2 (R01167, EC 4.1.1.22). Catalysed by histidine decarboxylase: Hdc (107048619).
- P1,P4-Bis(5'-guanosyl) tetraphosphate <=> GTP. P1,P4-Bis(5'-guanosyl) tetraphosphate + H2O <=> GTP + GMP (R01232, EC 3.6.1.17). Catalysed by bis(5'-nucleosidyl)-tetraphosphatase: Apf.
- Acyl-[acyl-carrier protein] <=> trans-2,3-Dehydroacyl-[acyl-carrier protein]. Acyl-[acyl-carrier protein] + NADP+ <=> trans-2,3-Dehydroacyl-[acyl-carrier protein] + NADPH + H+ (R01404, EC 1.3.1.-). Catalysed by fatty acid synthase, animal type: 107038444, 107038445, 107038474, 107038498, 107038503, FASN1; mitochondrial enoyl-[acyl-carrier protein] reductase / trans-2-enoyl-CoA reductase: 107039665.
- D-Xylose <=> D-Xylonolactone. D-Xylose + NADP+ <=> D-Xylonolactone + NADPH + H+ (R01430, EC 1.1.1.179). Catalysed by dihydrodiol dehydrogenase / D-xylose 1-dehydrogenase (NADP): 107036954.
- D-Xylose <=> Xylitol. Xylitol + NADP+ <=> D-Xylose + NADPH + H+ (R01431, EC 1.1.1.21). Catalysed by aldehyde reductase: 107038055, 107038120, 107038121, 107039225, 107039235, 107044348, 107044349, 107044350.
- Cob(I)alamin <=> Cobamide coenzyme. ATP + Cob(I)alamin <=> Triphosphate + Cobamide coenzyme (R01492, EC 2.5.1.17). Catalysed by cob(I)alamin adenosyltransferase: 107043738.
- Deoxycytidine <=> dCMP. dCMP + H2O <=> Deoxycytidine + Orthophosphate (R01664, EC 3.1.3.5, 3.1.3.89). Catalysed by 5'-nucleotidase: Nt5b; 5'-deoxynucleotidase: 107042249; 5'-nucleotidase: 107039645, 107047704.
- Deoxycytidine <=> dCMP. ATP + Deoxycytidine <=> ADP + dCMP (R01666, EC 2.7.1.145). Catalysed by deoxynucleoside kinase: dnk.
- Pyridoxal <=> Pyridoxamine. Pyridoxamine + H2O + Oxygen <=> Pyridoxal + Ammonia + Hydrogen peroxide (R01710, EC 1.4.3.5). Catalysed by pyridoxamine 5'-phosphate oxidase: 107043815, 107044895.
- Pyridoxal <=> Pyridoxine. Pyridoxine + Oxygen <=> Pyridoxal + Hydrogen peroxide (R01711, EC 1.4.3.5). Catalysed by pyridoxamine 5'-phosphate oxidase: 107043815, 107044895.
- (R)-S-Lactoylglutathione <=> (R)-Lactate. (R)-S-Lactoylglutathione + H2O <=> Glutathione + (R)-Lactate (R01736, EC 3.1.2.6). Catalysed by hydroxyacylglutathione hydrolase: 107036440.
- D-Sorbitol <=> alpha-D-Glucose. D-Sorbitol + NADP+ <=> alpha-D-Glucose + NADPH + H+ (R01787, EC 1.1.1.21). Catalysed by aldehyde reductase: 107038055, 107038120, 107038121, 107039225, 107039235, 107044348, 107044349, 107044350.
- Sedoheptulose <=> Sedoheptulose 7-phosphate. ATP + Sedoheptulose <=> ADP + Sedoheptulose 7-phosphate (R01844, EC 2.7.1.14). Catalysed by sedoheptulokinase: 107037376.
- D-Glucosamine <=> D-Glucosamine 6-phosphate. ATP + D-Glucosamine <=> ADP + D-Glucosamine 6-phosphate (R01961, EC 2.7.1.1). Catalysed by hexokinase: 107037358, Hex-A.
- Imidazole-4-acetaldehyde <=> Imidazole-4-acetate. Imidazole-4-acetaldehyde + NAD+ + H2O <=> Imidazole-4-acetate + NADH + H+ (R04065, EC 1.2.1.3). Catalysed by aldehyde dehydrogenase (NAD+): 107036768, 107036769, Aldh; aldehyde dehydrogenase family 7 member A1: Aldh7A1.
- Methylimidazole acetaldehyde <=> Methylimidazoleacetic acid. Methylimidazole acetaldehyde + NAD+ + H2O <=> Methylimidazoleacetic acid + NADH + H+ (R04996, EC 1.2.1.5). Catalysed by aldehyde dehydrogenase (NAD(P)+): Aldh-III.
- 5alpha-Pregnane-3,20-dione <=> Progesterone. 5alpha-Pregnane-3,20-dione + NADP+ <=> Progesterone + NADPH + H+ (R02208, EC 1.3.1.22). Catalysed by 3-oxo-5-alpha-steroid 4-dehydrogenase 3 / polyprenol reductase: 107039232.
- Arachidonate <=> Phosphatidylcholine. Phosphatidylcholine + H2O <=> 1-Acyl-sn-glycero-3-phosphocholine + Arachidonate (R01317, EC 3.1.1.4). Catalysed by secretory phospholipase A2: GXIVsPLA2, 107041201, 107044566; calcium-independent phospholipase A2: iPLA2-VIA.
- Prostaglandin D2 <=> Prostaglandin H2. Prostaglandin H2 <=> Prostaglandin D2 (R02266, EC 5.3.99.2). Catalysed by prostaglandin-H2 D-isomerase / glutathione transferase: 107042839, GstS4.
- Nicotinamide-beta-riboside <=> Nicotinamide. Nicotinamide-beta-riboside + Orthophosphate <=> Nicotinamide + alpha-D-Ribose 1-phosphate (R02294, EC 2.4.2.1). Catalysed by purine-nucleoside phosphorylase: 107038103.
- Nicotinamide-beta-riboside <=> Nicotinamide D-ribonucleotide. Nicotinamide D-ribonucleotide + H2O <=> Nicotinamide-beta-riboside + Orthophosphate (R02323, EC 3.1.3.5). Catalysed by 5'-nucleotidase: Nt5b; 5'-nucleotidase: 107039645, 107047704.
- Nicotinamide-beta-riboside <=> Nicotinamide D-ribonucleotide. ATP + Nicotinamide-beta-riboside <=> ADP + Nicotinamide D-ribonucleotide (R02324, EC 2.7.1.22). Catalysed by nicotinamide/nicotinate riboside kinase: Nrk1.
- Bilirubin <=> Bilirubin beta-diglucuronide. 2 UDP-glucuronate + Bilirubin <=> 2 UDP + Bilirubin beta-diglucuronide (R02389, EC 2.4.1.17). Catalysed by glucuronosyltransferase: 107036479, 107037062, 107037063, 107037067, 107038579, 107038580, 107038600, 107038627, 107044539, 107044577, 107044578, 107046520, 107047196, 107047835, 107047994, 107047995.
- Bilirubin <=> Biliverdin. Bilirubin + NAD+ <=> Biliverdin + NADH + H+ (R02391, EC 1.3.1.24). Catalysed by biliverdin reductase / flavin reductase: 107036908.
- Bilirubin <=> Biliverdin. Bilirubin + NADP+ <=> Biliverdin + NADPH + H+ (R02393, EC 1.3.1.24). Catalysed by biliverdin reductase / flavin reductase: 107036908.
- Cysteamine <=> Hypotaurine. Cysteamine + Oxygen <=> Hypotaurine (R02467, EC 1.13.11.19). Catalysed by cysteamine dioxygenase: 107043258.
- Deoxycytidine <=> Deoxyuridine. Deoxycytidine + H2O <=> Deoxyuridine + Ammonia (R02485, EC 3.5.4.5). Catalysed by cytidine deaminase: 107041900.
- Deoxyuridine <=> dUMP. ATP + Deoxyuridine <=> ADP + dUMP (R02099, EC 2.7.1.145). Catalysed by deoxynucleoside kinase: dnk.
- Deoxyuridine <=> dUMP. dUMP + H2O <=> Deoxyuridine + Orthophosphate (R02102, EC 3.1.3.5, 3.1.3.89). Catalysed by 5'-nucleotidase: Nt5b; 5'-deoxynucleotidase: 107042249; 5'-nucleotidase: 107039645, 107047704.
- Deoxyuridine <=> Uracil. Deoxyuridine + Orthophosphate <=> Uracil + 2-Deoxy-D-ribose 1-phosphate (R02484, EC 2.4.2.3, 2.4.2.1). Catalysed by uridine phosphorylase: 107035514; purine-nucleoside phosphorylase: 107038103.
- Cinnamoyl-CoA <=> trans-Cinnamate. ATP + trans-Cinnamate + CoA <=> AMP + Diphosphate + Cinnamoyl-CoA (R02255, EC 6.2.1.12). Catalysed by 4-coumarate--CoA ligase: 107046630.
- (R)-Lactaldehyde <=> Methylglyoxal. (R)-Lactaldehyde + NAD+ <=> Methylglyoxal + NADH + H+ (R02527, EC 1.1.1.79). Catalysed by glyoxylate/hydroxypyruvate reductase: 107040952.
- (R)-S-Lactoylglutathione <=> Methylglyoxal. (R)-S-Lactoylglutathione <=> Glutathione + Methylglyoxal (R02530, EC 4.4.1.5). Catalysed by lactoylglutathione lyase: 107038739.
- Prostaglandin E2 <=> Prostaglandin H2. Prostaglandin H2 <=> Prostaglandin E2 (R02265, EC 5.3.99.3). Catalysed by microsomal prostaglandin-E synthase 2: Su(P) (107040477); cytosolic prostaglandin-E synthase: p23 (107041012).
- N-Trimethyl-2-aminoethylphosphonate <=> CMP-N-trimethyl-2-aminoethylphosphonate. CTP + N-Trimethyl-2-aminoethylphosphonate <=> Diphosphate + CMP-N-trimethyl-2-aminoethylphosphonate (R02590, EC 2.7.7.15). Catalysed by choline-phosphate cytidylyltransferase: 107038899.
- CMP-N-trimethyl-2-aminoethylphosphonate <=> Diacylglyceryl-N-trimethyl-2-aminoethylphosphonate. CMP-N-trimethyl-2-aminoethylphosphonate + 1,2-Diacyl-sn-glycerol <=> CMP + Diacylglyceryl-N-trimethyl-2-aminoethylphosphonate (R04922, EC 2.7.8.2). Catalysed by choline/ethanolamine phosphotransferase: bbc.
- beta-D-Fructose 6-phosphate <=> alpha-D-Glucose 6-phosphate. alpha-D-Glucose 6-phosphate <=> beta-D-Fructose 6-phosphate (R02740, EC 5.3.1.9). Catalysed by glucose-6-phosphate isomerase: Pgi.
- 2-Deoxy-D-ribose 1-phosphate <=> 2-Deoxy-D-ribose 5-phosphate (R02749, EC 5.4.2.7). Catalysed by phosphoglucomutase / phosphopentomutase: Pgm2a.
- 2-Deoxy-D-ribose 5-phosphate <=> D-Glyceraldehyde 3-phosphate. 2-Deoxy-D-ribose 5-phosphate <=> D-Glyceraldehyde 3-phosphate + Acetaldehyde (R01066, EC 4.1.2.4). Catalysed by deoxyribose-phosphate aldolase: Dera (107044344).
- 2-Deoxy-D-ribose 5-phosphate <=> Deoxyribose. 2-Deoxy-D-ribose 5-phosphate + ADP <=> Deoxyribose + ATP (R02750, EC 2.7.1.15). Catalysed by ribokinase: 107043285.
- P1,P4-Bis(5'-xanthosyl) tetraphosphate <=> XTP. P1,P4-Bis(5'-xanthosyl) tetraphosphate + H2O <=> XTP + Xanthosine 5'-phosphate (R02805, EC 3.6.1.17). Catalysed by bis(5'-nucleosidyl)-tetraphosphatase: Apf.
- XTP <=> Xanthosine 5'-phosphate. XTP + H2O <=> Xanthosine 5'-phosphate + Diphosphate (R02720, EC 3.6.1.66). Catalysed by XTP/dITP diphosphohydrolase: 107036305.
- Pantetheine <=> Pantetheine 4'-phosphate. ATP + Pantetheine <=> ADP + Pantetheine 4'-phosphate (R02971, EC 2.7.1.33). Catalysed by type II pantothenate kinase: fbl.
- 5(S)-HPETE <=> 5(S)-HETE. 2 Glutathione + 5(S)-HPETE <=> Glutathione disulfide + 5(S)-HETE + H2O (R07034, EC 1.11.1.12). Catalysed by phospholipid-hydroperoxide glutathione peroxidase: 107040528.
- 3-Mercaptolactate <=> Mercaptopyruvate. 3-Mercaptolactate + NAD+ <=> Mercaptopyruvate + NADH + H+ (R03104, EC 1.1.1.27). Catalysed by L-lactate dehydrogenase: 107045267, 107045268, 107048464, 107048465.
- 4-Trimethylammoniobutanal <=> 4-Trimethylammoniobutanoate. 4-Trimethylammoniobutanal + NAD+ + H2O <=> 4-Trimethylammoniobutanoate + NADH + H+ (R03283, EC 1.2.1.3). Catalysed by aldehyde dehydrogenase (NAD+): 107036768, 107036769, Aldh; aldehyde dehydrogenase family 7 member A1: Aldh7A1.
- Pseudouridine <=> Pseudouridine 5'-phosphate. ATP + Pseudouridine <=> ADP + Pseudouridine 5'-phosphate (R03315, EC 2.7.1.83). Catalysed by pseudouridylate synthase / pseudouridine kinase: 107039264.
- Protein lysine <=> Procollagen 5-hydroxy-L-lysine. Protein lysine + 2-Oxoglutarate + Oxygen <=> Procollagen 5-hydroxy-L-lysine + Succinate + CO2 (R03376, EC 1.14.11.4). Catalysed by lysyl hydroxylase/galactosyltransferase/glucosyltransferase: 107042269.
- Procollagen 5-hydroxy-L-lysine <=> 5-(D-Galactosyloxy)-L-lysine-procollagen. UDP-alpha-D-galactose + Procollagen 5-hydroxy-L-lysine <=> UDP + 5-(D-Galactosyloxy)-L-lysine-procollagen (R03380, EC 2.4.1.50). Catalysed by collagen beta-1,O-galactosyltransferase: 107048543; lysyl hydroxylase/galactosyltransferase/glucosyltransferase: 107042269.
- L-Hydroxylysine <=> 5-Phosphooxy-L-lysine. GTP + L-Hydroxylysine <=> GDP + 5-Phosphooxy-L-lysine (R03378, EC 2.7.1.81). Catalysed by hydroxylysine kinase: 107038242.
- 1-(1-Alkenyl)-sn-glycero-3-phosphoethanolamine <=> sn-Glycero-3-phosphoethanolamine. 1-(1-Alkenyl)-sn-glycero-3-phosphoethanolamine + H2O <=> Aldehyde + sn-Glycero-3-phosphoethanolamine (R03415, EC 3.3.2.2). Catalysed by alkenylglycerophosphocholine hydrolase: 107043898.
- 1D-myo-Inositol 3,4,5,6-tetrakisphosphate <=> 1D-myo-Inositol 1,3,4,5,6-pentakisphosphate. ATP + 1D-myo-Inositol 3,4,5,6-tetrakisphosphate <=> ADP + 1D-myo-Inositol 1,3,4,5,6-pentakisphosphate (R03479, EC 2.7.1.134). Catalysed by inositol-1,3,4-trisphosphate 5/6-kinase / inositol-tetrakisphosphate 1-kinase: 107048650.
- Phylloquinone <=> Vitamin K1 epoxide. Phylloquinone + Oxidized dithiothreitol + H2O <=> Vitamin K1 epoxide + Dithiothreitol (R03511, EC 1.17.4.4). Catalysed by vitamin-K-epoxide reductase (warfarin-sensitive): Vkor (107043343).
- Vitamin K1 epoxide <=> Phylloquinol. Gla protein + Vitamin K1 epoxide + H2O <=> Gla protein precursor + Phylloquinol + CO2 + Oxygen (R05144, EC 4.1.1.90). Catalysed by vitamin K-dependent gamma-carboxylase: GC (107048203).
- 2-Hydroxyglutarate <=> 2-Oxoglutarate. 2-Hydroxyglutarate + FAD <=> 2-Oxoglutarate + FADH2 (R03534, EC 1.1.99.2). Catalysed by 2-hydroxyglutarate dehydrogenase: L2HGDH (107041651).
- Carbamate <=> Carbamoyl phosphate. ATP + Carbamate <=> ADP + Carbamoyl phosphate (R01395, EC 6.3.5.5). Catalysed by carbamoyl-phosphate synthase / aspartate carbamoyltransferase / dihydroorotase: rudimentary.
- Hydrogen selenide <=> Selenophosphoric acid. ATP + Hydrogen selenide + H2O <=> AMP + Selenophosphoric acid + Orthophosphate (R03595, EC 2.7.9.3). Catalysed by selenide, water dikinase: Sps1 (107041888).
- Selenophosphoric acid <=> L-Selenocysteinyl-tRNA(Sec). O-Phosphoseryl-tRNA(Sec) + Selenophosphoric acid + H2O <=> L-Selenocysteinyl-tRNA(Sec) + 2 Orthophosphate (R08224, EC 2.9.1.2). Catalysed by O-phospho-L-seryl-tRNASec:L-selenocysteinyl-tRNA synthase: SecS (107048785).
- Linoleate <=> Phosphatidylcholine. Phosphatidylcholine + H2O <=> 1-Acyl-sn-glycero-3-phosphocholine + Linoleate (R07064, EC 3.1.1.4). Catalysed by secretory phospholipase A2: GXIVsPLA2, 107041201, 107044566; calcium-independent phospholipase A2: iPLA2-VIA.
- Glutaminyl-tRNA <=> L-Glutamine. ATP + L-Glutamine + tRNA(Gln) <=> AMP + Diphosphate + Glutaminyl-tRNA (R03652, EC 6.1.1.18). Catalysed by glutaminyl-tRNA synthetase: GlnRS (107045515).
- 5,6-Dihydroxyindole <=> Indole-5,6-quinone. 2 5,6-Dihydroxyindole + Oxygen <=> 2 Indole-5,6-quinone + 2 H2O (R04884, EC 1.14.18.1). Catalysed by tyrosinase: PPO.
- 2-Dehydro-3-deoxy-L-fuconate <=> L-Fuconate. L-Fuconate <=> 2-Dehydro-3-deoxy-L-fuconate + H2O (R03688, EC 4.2.1.68). Catalysed by L-fuconate dehydratase: 107045609.
- Tryparedoxin <=> Tryparedoxin disulfide. 2'-Deoxyribonucleoside diphosphate + Tryparedoxin disulfide + H2O <=> Ribonucleoside diphosphate + Tryparedoxin (R08363, EC 1.17.4.1). Catalysed by ribonucleoside-diphosphate reductase subunit M1: 107048023, 107048026; ribonucleoside-diphosphate reductase subunit M2: RnrS.
- Protein lysine <=> Protein N6-methyl-L-lysine. Protein lysine + S-Adenosyl-L-methionine <=> Protein N6-methyl-L-lysine + S-Adenosyl-L-homocysteine (R03875, EC 2.1.1.354, 2.1.1.355, 2.1.1.356, 2.1.1.357, 2.1.1.359, 2.1.1.360, 2.1.1.361, 2.1.1.367, 2.1.1.60). Catalysed by [histone H3]-lysine9 N-methyltransferase (ecotropic virus integration site 1 protein): 107035925; [histone H3]-lysine4 N-trimethyltransferase ASH1L: ash1 (107037863); [histone H3]-lysine4 N-trimethyltransferase MLL1: trx (107045188); [histone H3]-lysine4 N-trimethyltransferase MLL3: 107048621; [histone H3]-lysine4 N-trimethyltransferase MLL5: upSET (107039924); [histone H3]-lysine9 N-trimethyltransferase EHMT: G9a (107035556); [histone H3]-lysine4 N-trimethyltransferase SETD1: Set1 (107041266); [histone H3]-lysine36 N-trimethyltransferase: Set2 (107038915); [histone H3]-lysine36 N-dimethyltransferase NSD2: NSD (107043118); [histone H3]-lysine4/36 N-trimethyltransferase SMYD: Smyd3 (107044993); [histone H3]-lysine79 N-trimethyltransferase: gpp (107037952); [histone H4]-lysine20 N-methyltransferase SETD8: Set8 (107039969); [histone H3]-lysine27 N-trimethyltransferase EZH2: E(z) (107046807); [histone H3]-lysine36 N-dimethyltransferase SETMAR: 107039963; calmodulin-lysine N-methyltransferase: 107041673.
